EMBL GEMs Lautropia mirabilis ATCC 51599: Exchange and demand reactions
Organism: Lautropia mirabilis ATCC 51599
144 reactions.

Boundary reactions, extracellular space, both ways: D-Glucose; H2O; 1,4-alpha-D-glucan; H+; 2-Phosphoglycolate; 3,4-Dihydroxybenzoate; L-Leucine; 3-Oxoadipate; 4-Aminobenzoate; 4-Hydroxybenzoate; L-Alanine; Chloride; Dextrin; L-Arabinose; 4-Aminobutanoate; Acetaldehyde; Acetate; Choline; Phosphate; R Acetoin; Ammonium; Adenine; L-Malate; D-Alanyl-D-alanine; L-Asparagine; D-Alanine; L-Glutamine; Glycine; L-Serine; L-Threonine; L-Arginine; Maltose; Maltotriose; D Arabinose; Fe3+; L-Lysine; L-Aspartate; L-Phenylalanine; Potassium; L-Proline; Beta-Alanine; Methanol; Butyrate (n-C4:0); Benzoate; Calcium; 1,5-Diaminopentane; Cellulose (n=6 repeating units); Citrate; Magnesium; Mn2+; Co2+; Zinc; Succinate; Formate; Cold adapted KDO(2)-lipid (A); CO2; Coenzyme A; Cu2+; Cu+; O2; L-Glutamate; Diacetyl; Decanoate (n-C10:0); D-Lactate; D-Serine; D-Galacturonate; Ethanolamine; Ethanol; H2; Fe2+; Fe(III)dicitrate; Enterochelin; Fe-enterobactin; Formamide; Folate; D-Fructose; Fumarate; Sn-Glycero-3-phosphoethanolamine; Glycerophosphoglycerol; D-Galactose; Beta D-Galactose; D-Gluconate; D-Glucuronate; Beta-1,3/1,4-glucan (Barley, n=6, Glc beta1->3,4 Glc); Beta-1,3/1,4-glucan (Barley, n=4, Glc beta1->3,4 Glc); Glycerol 3-phosphate; Glycine betaine; Glycolate; Glycerol; Guanine; Hydrogen sulfide; Protoheme; L-Histidine; Hypoxanthine; Hexanoate (n-C6:0); L-Isoleucine; Indole; Myo-Inositol; KDO(2)-lipid IV(A); L-alanine-L-glutamate; L-Lactate; Laminaribiose; L-Methionine; Molybdate; Methanesulfonate; Nitrous oxide; NMN; Nitrite; N Ribosylnicotinamide C11H15N2O5; Nitrate; Nitric oxide; Undecaprenyl diphosphate galactose-rhamnose-mannose-abequose-acetyl; Octanoate (n-C8:0); Phenylacetic acid; (R)-Pantothenate; Propionate (n-C3:0); L-Prolinylglycine; Pyridoxamine; Pyruvate; Sulfate; L-Valine; Spermidine; Salmochelin-S4-Fe-III; Salmochelin-S4; Shikimate; Sulfur; Sucrose; Sulfoacetate; Thymine; Toluene; Trehalose; Thiosulfate; Uracil; Xanthosine; Xylan (4 backbone units, 1 glcur side chain); Xylotriose; Xylobiose.
Boundary reactions, cytosol, leaves the system: 2-Octaprenyl-6-hydroxyphenol; P-Cresol; 4-Hydroxy-benzyl alcohol; 5'-deoxyribose; Bis-molybdopterin guanine dinucleotide; Lipoate (protein bound); Siroheme.